1496.5035.PATRIC.KEGGprot.bhi (csbl/cdifficile_diet_interactions): Glycine, serine and threonine metabolism
Organism: an organism or community that the file does not name
20 reactions and 32 genes.
The model file names no subsystems; reactions are grouped by the subsystem or pathway that their identifiers have in BiGG, VMH, KEGG or MetaCyc, so a group may be only a fragment of its pathway.
Gene identifiers with a prefix, such as ppr:PBPRA1270, appear to be sequence matches in KEGG and can belong to other species.

1. D-Serine Ammonia-Lyase, EC 4.3.1.18
   D-Serine => Pyruvate + NH3  (cytosol)
   Genes: ppr:PBPRA1270

2. Serine--Pyruvate Aminotransferase, EC 2.6.1.51
   Pyruvate + L-Serine <=> L-Alanine + Hydroxypyruvate  (cytosol)
   Genes: pcl:Pcal_1612 or cex:CSE_12940

3. Serine--Glyoxylate Aminotransferase, EC 2.6.1.45
   Glyoxalate + L-Serine <=> Hydroxypyruvate + Glycine  (cytosol)
   Genes: pcl:Pcal_1612 or cex:CSE_12940

4. 5,10-Methylenetetrahydrofolate:glycine hydroxymethyltransferase, EC 2.1.2.1
   L-Serine + Tetrahydrofolate <=> H2O + Glycine + 5-10-Methylenetetrahydrofolate  (cytosol)
   Genes: cdf:CD630_28340 or cdc:CD196_2568

5. Glycine Transaminase, EC 2.6.1.4, 2.6.1.44
   L-Glutamate + Glyoxalate <=> 2-Oxoglutarate + Glycine  (cytosol)
   Genes: pcl:Pcal_1612 or cex:CSE_12940

6. L-2,4-diaminobutyrate:2-oxoglutarate 4-aminotransferase, EC 2.6.1.-, 2.6.1.76
   L-Aspartate4-semialdehyde + L-Glutamate <=> L-2,4-Diaminobutyrate + 2-Oxoglutarate  (cytosol)
   Genes: pbh:AAW51_2718

7. Rxn0-5234.M.Chlamyexp.L-Allo-Threonine, EC 4.1.2.48, 4.1.2.49, 4.1.2.5
   L-Allothreonine <=> Glycine + Acetaldehyde  (cytosol)
   Genes: cdc:CD196_2431

8. Threonine Aldolase, EC 4.1.2.5
   L-Threonine <=> Glycine + Acetaldehyde  (cytosol)
   Genes: cdc:CD196_2431

9. R09800, EC 3.5.4.44
   Ectoine + H2O <=> (2S)-2-acetamido-4-aminobutanoate  (cytosol)
   Genes: bco:Bcell_3360 or amt:Amet_1194 or bkw:BkAM31D_11445 or keb:GXN75_13265

10. L-O-Phosphoserine phosphohydrolase, EC 3.1.3.3
   phosphoserine + H2O => Phosphate + L-Serine  (cytosol)
   Genes: pdc:CDIF630_02014 or fpl:Ferp_0598

11. L-Serine Ammonia-Lyase, EC 4.2.1.13, 4.3.1.17, 4.3.1.19
   L-Serine => NH3 + Pyruvate  (cytosol)
   Genes: cdf:CD630_25140 or cdf:CD630_32220

12. Creatine amidinohydrolase, EC 3.5.3.3
   Creatine + H2O => Urea + Sarcosine  (cytosol)
   Genes: apm:HIMB5_00002710 or cfn:CFAL_02435 or mamo:A6B35_32655

13. ATP:L-homoserine O-phosphotransferase, EC 2.7.1.39
   ATP + L-Homoserine => ADP + H+ + O-Phospho-L-homoserine  (cytosol)
   Genes: hsw:Hsw_PA0101 or cdc:CD196_1983

14. O-Phospho-L-homoserine phospho-lyase (adding water), EC 4.2.3.1, 4.2.99.2
   O-Phospho-L-homoserine + H2O => L-Threonine + Phosphate  (cytosol)
   Genes: bcg:BCG9842_B3356 or cdc:CD196_1982

15. L-Threonine:NAD+ oxidoreductase, EC 1.1.1.103
   NAD + L-Threonine <=> L-2-Amino-acetoacetate + NADH + H+  (cytosol)
   Genes: fek:C1H87_02770

16. Phosphoglycerate Dehydrogenase, EC 1.1.1.95
   NAD + 3-Phosphoglycerate <=> 3-Phosphonooxypyruvate + NADH + H+  (cytosol)
   Genes: cdf:CD630_09950 or lku:APS55_04210

17. Homoserine Dehydrogenase, EC 1.1.1.3
   NAD + L-Homoserine <=> NADH + H+ + L-Aspartate4-semialdehyde  (cytosol)
   Genes: cdc:CD196_1502 or cdc:CD196_1025 or cfu:CFU_2457

18. Aspartate-Semialdehyde Dehydrogenase, EC 1.2.1.11
   4-Phospho-L-aspartate + NADPH + H+ <=> NADP + Phosphate + L-Aspartate4-semialdehyde  (cytosol)
   Genes: cdf:CD630_32240 or kci:CKCE_0405

19. Homoserine Dehydrogenase, EC 1.1.1.3
   NADP + L-Homoserine <=> NADPH + H+ + L-Aspartate4-semialdehyde  (cytosol)
   Genes: cdc:CD196_1502 or cdc:CD196_1025 or cfu:CFU_2457

20. Aspartate Kinase, EC 2.7.2.4
   ATP + L-Aspartate <=> ADP + 4-Phospho-L-aspartate  (cytosol)
   Genes: cdf:CD630_20540 or cdc:CD196_1185